AGORA2 Bacillus thuringiensis serovar huazhongensis BGSC 4BD1: Unassigned
Organism: Bacillus thuringiensis serovar huazhongensis BGSC 4BD1
5 reactions and 9 genes.

- ATP + H+ + Propionate → Propinol adenylate + Diphosphate in the cytosol. Propanoate:CoA ligase (AMP-forming) irreversible, encoded by BTHUR0011_RS22410.
- Propinol adenylate + CoA ⇌ AMP + H+ + Propanoyl-CoA in the cytosol. Propinol Adenylate:Coa Ligase (AMP-Forming) Ec:6.2.1.17 Ec:6.2.1.1, encoded by BTHUR0011_RS22410.
- ATP + D-glycerate → 3-Phospho-D-glycerate + ADP + H+ in the cytosol. ATP:(R)-Glycerate 3-Phosphotransferase Ec:2.7.1.31, encoded by BTHUR0011_RS00780 or BTHUR0011_RS12795 or BTHUR0011_RS10305 or BTHUR0011_RS03565 or BTHUR0011_RS01350 or BTHUR0011_RS01450 or BTHUR0011_RS06340.
- Isocitrate + NADP+ ⇌ oxalatosuccinate(3-) + H+ + NADPH in the cytosol. Isocitrate:NADP+ Oxidoreductase (Decarboxylating) Ec:1.1.1.42, encoded by BTHUR0011_RS22140.
- oxalatosuccinate(3-) + H+ → 2-Oxoglutarate + CO2 in the cytosol. Oxalosuccinate:NADP+ Oxidoreductase (Decarboxylating) Ec:1.1.1.42, encoded by BTHUR0011_RS22140.

Genes: BTHUR0011_RS22140, BTHUR0011_RS22410, BTHUR0011_RS00780, BTHUR0011_RS12795, BTHUR0011_RS10305, BTHUR0011_RS03565, BTHUR0011_RS01350, BTHUR0011_RS01450, BTHUR0011_RS06340